KBase model GCF_000224985.1: Transport, Inner Membrane
Organism: Ligilactobacillus ruminis ATCC 27782
30 reactions and 35 genes.
The model file names no subsystems; reactions are grouped by the subsystem or pathway that their identifiers have in BiGG, VMH, KEGG or MetaCyc, so a group may be only a fragment of its pathway.

reaction | equation | compartment | EC | gene rule | PMID
rxn05569_c0: D-glucosamine transport via PEP:Pyr PTS | Phosphoenolpyruvate [cytosol] + GLUM [extracellular space] <-> Pyruvate [cytosol] + D-Glucosamine phosphate [cytosol] | several | - | ptsP [LRC_RS03720] | -
rxn05560_c0: D-fructose transport via PEP:Pyr PTS | Phosphoenolpyruvate [cytosol] + D-Fructose [extracellular space] <-> Pyruvate [cytosol] + D-fructose-1-phosphate [cytosol] | several | - | ptsP [LRC_RS03720] and LRC_RS00420 | -
rxn05617_c0: mannitol transport via PEP:Pyr PTS | Phosphoenolpyruvate [cytosol] + D-Mannitol [extracellular space] <-> Pyruvate [cytosol] + D-mannitol-1-phosphate [cytosol] | several | - | ptsP [LRC_RS03720] | -
rxn05607_c0: maltose transport via PEP:Pyr PTS | Phosphoenolpyruvate [cytosol] + Maltose [extracellular space] <-> Pyruvate [cytosol] + maltose-6-phosphate [cytosol] | several | - | ptsP [LRC_RS03720] and LRC_RS09660 | -
rxn05655_c0: sucrose transport via PEP:Pyr PTS | Phosphoenolpyruvate [cytosol] + Sucrose [extracellular space] <-> Pyruvate [cytosol] + 6-Phosphosucrose [cytosol] | several | - | LRC_RS09640 and ptsP [LRC_RS03720] | -
rxn05567_c0: Galactitol transport via PEP:Pyr PTS | Phosphoenolpyruvate [cytosol] + Dulcose [extracellular space] <-> Pyruvate [cytosol] + Galactitol 1-phosphate [cytosol] | several | - | ptsP [LRC_RS03720] | -
rxn05485_c0: N-Acetyl-D-glucosamine transport via PEP:Pyr PTS | Phosphoenolpyruvate [cytosol] + N-Acetyl-D-glucosamine [extracellular space] <-> Pyruvate [cytosol] + N-Acetyl-D-glucosamine 6-phosphate [cytosol] | several | - | ptsP [LRC_RS03720] | -
rxn05501_c0: arbutin transport via PEP:Pyr PTS | Phosphoenolpyruvate [cytosol] + Ursin [extracellular space] <-> Pyruvate [cytosol] + Arbutin-6P [cytosol] | several | - | ptsP [LRC_RS03720] | -
rxn10184_c0: D-sorbitol transport via PEP:Pyr PTS | Phosphoenolpyruvate [cytosol] + Sorbitol [extracellular space] <-> Pyruvate [cytosol] + Sorbitol 6-phosphate [cytosol] | several | - | LRC_RS04230 and ptsP [LRC_RS03720] | -
rxn05610_c0: D-mannose transport via PEP:Pyr PTS | Phosphoenolpyruvate [cytosol] + D-Mannose [extracellular space] <-> Pyruvate [cytosol] + D-mannose-6-phosphate [cytosol] | several | - | LRC_RS09690 or (LRC_RS09695 and LRC_RS09705 and ptsP [LRC_RS03720] and LRC_RS09700) | -
rxn05226_c0: D-glucose transport via PEP:Pyr PTS | D-Glucose [extracellular space] + Phosphoenolpyruvate [cytosol] <-> Pyruvate [cytosol] + D-glucose-6-phosphate [cytosol] | several | - | ptsP [LRC_RS03720] or LRC_RS09660 | -
rxn02005_c0: trehalose transport via PEP:Pyr PTS | Phosphoenolpyruvate [cytosol] + TRHL [extracellular space] <-> Pyruvate [cytosol] + Trehalose 6-phosphate [cytosol] | several | - | ptsP [LRC_RS03720] | -
rxn05158_c0: ATP phosphohydrolase (glycerol-3-phosphate-importing) | H2O [cytosol] + ATP [cytosol] + Glycerol-3-phosphate [extracellular space] -> ADP [cytosol] + Phosphate [cytosol] + H+ [cytosol] + Glycerol-3-phosphate [cytosol] | several | 3.6.3.20, 7.6.2.j | LRC_RS08775 or LRC_RS08780 or LRC_RS08785 | -
rxn05161_c0: nonpolar-amino-acid-transporting ATPase | H2O [cytosol] + ATP [cytosol] + L-Leucine [extracellular space] -> ADP [cytosol] + Phosphate [cytosol] + H+ [cytosol] + L-Leucine [cytosol] | several | 3.6.3.22 | LRC_RS08720 or (LRC_RS08740 and LRC_RS04445) or LRC_RS08730 or LRC_RS08725 or LRC_RS08735 | -
rxn10131_c0: arginine/ornithine antiporter | L-Arginine [extracellular space] + Ornithine [cytosol] <-> L-Arginine [cytosol] + Ornithine [extracellular space] | several | - | LRC_RS07180 | -
rxn05219_c0: nonpolar-amino-acid-transporting ATPase | H2O [cytosol] + ATP [cytosol] + L-Methionine [extracellular space] -> ADP [cytosol] + Phosphate [cytosol] + L-Methionine [cytosol] + H+ [cytosol] | several | 3.6.3.22 | LRC_RS08805 and LRC_RS08815 and LRC_RS08530 and LRC_RS08525 | -
rxn05175_c0: spermidine transport via ABC system | H2O [cytosol] + ATP [cytosol] + Spermidine [extracellular space] -> ADP [cytosol] + Phosphate [cytosol] + H+ [cytosol] + Spermidine [cytosol] | several | 3.6.3.31 | LRC_RS09780 and LRC_RS09795 and LRC_RS09785 | -
rxn05183_c0: D-methionine transport via ABC system | H2O [cytosol] + ATP [cytosol] + D-Methionine [extracellular space] -> ADP [cytosol] + Phosphate [cytosol] + H+ [cytosol] + D-Methionine [cytosol] | several | 7.4.2.j | LRC_RS08805 and LRC_RS08815 and LRC_RS08530 and LRC_RS08525 | -
rxn05163_c0: putrescine transport via ABC system | H2O [cytosol] + ATP [cytosol] + Putrescine [extracellular space] -> ADP [cytosol] + Phosphate [cytosol] + H+ [cytosol] + Putrescine [cytosol] | several | 3.6.3.31 | LRC_RS09780 and LRC_RS09795 and LRC_RS09785 | -
rxn05173_c0: L-arabinose transport via ABC system | H2O [cytosol] + ATP [cytosol] + L-Arabinose [extracellular space] -> ADP [cytosol] + Phosphate [cytosol] + H+ [cytosol] + L-Arabinose [cytosol] | several | - | LRC_RS09435 | -
rxn05608_c0: ATP phosphohydrolase (disaccharide-importing) | H2O [cytosol] + ATP [cytosol] + Amylotriose [extracellular space] -> ADP [cytosol] + Phosphate [cytosol] + H+ [cytosol] + Amylotriose [cytosol] | several | 3.6.3.18 | LRC_RS09610 and LRC_RS09620 and LRC_RS09615 | -
rxn05170_c0: Maltose-ABC transport | H2O [cytosol] + ATP [cytosol] + Maltose [extracellular space] -> ADP [cytosol] + Phosphate [cytosol] + H+ [cytosol] + Maltose [cytosol] | several | 3.6.3.18, 3.6.3.19, 3.A.1.1.- | LRC_RS09435 or (LRC_RS09615 and LRC_RS09620 and LRC_RS09610) | -
rxn05146_c0: ATP phosphohydrolase (polar-amino-acid-importing) | H2O [cytosol] + ATP [cytosol] + L-Glutamate [extracellular space] -> ADP [cytosol] + Phosphate [cytosol] + L-Glutamate [cytosol] + H+ [cytosol] | several | 3.6.3.21 | LRC_RS08905 | -
rxn05618_c0: manganese transport in via proton symport | Mn2+ [extracellular space] + H+ [extracellular space] -> Mn2+ [cytosol] + H+ [cytosol] | several | 2.A.55.-.- | LRC_RS06230 | -
rxn10174_c0: maltohexaose transport via ABC system | H2O [cytosol] + ATP [cytosol] + Maltohexaose [extracellular space] -> ADP [cytosol] + Phosphate [cytosol] + H+ [cytosol] + Maltohexaose [cytosol] | several | - | LRC_RS09615 or LRC_RS09610 or LRC_RS09620 | -
rxn05179_c0: nonpolar-amino-acid-transporting ATPase | H2O [cytosol] + ATP [cytosol] + L-Isoleucine [extracellular space] -> ADP [cytosol] + Phosphate [cytosol] + H+ [cytosol] + L-Isoleucine [cytosol] | several | 3.6.3.22 | LRC_RS08720 or (LRC_RS08740 and LRC_RS04445) or LRC_RS08730 or LRC_RS08725 or LRC_RS08735 | -
rxn05155_c0: ATP phosphohydrolase (polar-amino-acid-importing) | H2O [cytosol] + ATP [cytosol] + L-Glutamine [extracellular space] -> ADP [cytosol] + Phosphate [cytosol] + L-Glutamine [cytosol] + H+ [cytosol] | several | 3.6.3.21, 7.4.2.1 | LRC_RS07165 | -
rxn05168_c0: nonpolar-amino-acid-transporting ATPase | H2O [cytosol] + ATP [cytosol] + L-Valine [extracellular space] -> ADP [cytosol] + Phosphate [cytosol] + H+ [cytosol] + L-Valine [cytosol] | several | 3.6.3.22 | LRC_RS08720 or (LRC_RS08740 and LRC_RS04445) or LRC_RS08730 or LRC_RS08725 or LRC_RS08735 | -
rxn05177_c0: thiamine transport via ABC system | H2O [cytosol] + ATP [cytosol] + Thiamin [extracellular space] -> ADP [cytosol] + Phosphate [cytosol] + H+ [cytosol] + Thiamin [cytosol] | several | 7.6.2.p | LRC_RS08950 and LRC_RS08945 | -
rxn05147_c0: D-Glucose-ABC transport | H2O [cytosol] + ATP [cytosol] + D-Glucose [extracellular space] -> ADP [cytosol] + Phosphate [cytosol] + D-Glucose [cytosol] + H+ [cytosol] | several | 7.5.2.- | LRC_RS09435 | -